Deinococcus radiodurans R1 SEED model (ModelSEED/ProjectNotebooks): Leucine Degradation and HMG-CoA Metabolism
Organism: Deinococcus radiodurans R1 = ATCC 13939 = DSM 20539
7 reactions and 7 genes.

reaction | equation | compartment | EC | gene rule | PMID
3-Methylcrotonoyl-CoA:carbon-dioxide ligase (ADP-forming) | ATP + H2CO3 + Dimethylacryloyl-CoA ⇌ ADP + Phosphate + H+ + 3-Methylglutaconyl-CoA | cytosol | 6.4.1.4 | peg.1724 | -
L-Leucine:2-oxoglutarate aminotransferase | 2-Oxoglutarate + L-Leucine ⇌ L-Glutamate + 4MOP | cytosol | 2.6.1.6 | peg.1808 | -
rxn07432 | TPP + H+ + 4MOP → CO2 + 3-Methyl-1-hydroxybutyl-TPP | cytosol | 1.2.4.4 | peg.214 and peg.215 | -
rxn07433 | Lipoamide + 3-Methyl-1-hydroxybutyl-TPP ⇌ TPP + S-(3-Methylbutanoyl)-dihydrolipoamide-E | cytosol | 1.2.4.4 | peg.214 and peg.215 | -
3-methylbutanoyl-CoA:enzyme N6-(dihydrolipoyl)lysine | Dihydrolipoamide + Isovaleryl-CoA ⇌ CoA + S-(3-Methylbutanoyl)-dihydrolipoamide-E | cytosol | 2.3.1.168 | peg.217 | -
(S)-3-Hydroxy-3-methylglutaryl-CoA acetoacetate-lyase | HMG-CoA ⇌ Acetyl-CoA + Acetoacetate | cytosol | 4.1.3.4 | peg.1423 | -
Succinyl-CoA:3-oxo-acid CoA-transferase | Succinyl-CoA + Acetoacetate ⇌ Succinate + Acetoacetyl-CoA | cytosol | 2.8.3.5 | peg.2867 | -